861.4 (emmamglass/ProbioticsAndWomensHealth): Transport
Organism: Fusobacterium ulcerans
43 reactions.
The model file names no subsystems; reactions are grouped by the subsystem or pathway that their identifiers have in BiGG, VMH, KEGG or MetaCyc, so a group may be only a fragment of its pathway.

reaction | equation | compartment | EC | gene rule | PMID
rxn38796_c: Folate Transport (Plastidial Membrane) | Folate [extracellular] <=> Folate [cytosol] | several | - | - | -
rxn34088_c: JM_Cre_733 | Oxaloacetate [extracellular] + H+ [extracellular] + Citrate [extracellular] <=> Oxaloacetate [cytosol] + H+ [cytosol] + Citrate [cytosol] | several | - | - | -
rxn47074_c: Cotransport of L-cysteine and H+ | 2 L-Cysteine [extracellular] + 2 H+ [extracellular] <=> 2 H+ [cytosol] + 2 L-Cysteine [cytosol] | several | - | - | -
rxn08069_c: adenosine transport via diffusion (extracellular to periplasm) | Adenosine [extracellular] <=> Adenosine [cytosol] | several | - | - | -
rxn09049_c: Orotate transport via proton symport (2 H) (periplasm) | Orotate [extracellular] + 2 H+ [extracellular] <=> 2 H+ [cytosol] + Orotate [cytosol] | several | - | - | -
rxn05513_c: calcium efflux  via ABC system | H2O [extracellular] + Ca2+ [extracellular] + ATP [cytosol] <=> Ca2+ [cytosol] + ADP [cytosol] + Phosphate [cytosol] + H+ [cytosol] | several | 3.6.3.-, 3.6.3.8, 7.2.2.h | - | -
rxn31585_c: Light_rxn_2 | 3 Phosphate [extracellular] + 3 ADP [cytosol] + 14 H+ [extracellular] <=> 3 H2O [cytosol] + 3 ATP [cytosol] + 11 H+ [cytosol] | several | - | - | -
rxn13097_c: Vitamin B6 Transport (Plasma Membrane) | Pyridoxol [extracellular] <=> Pyridoxol [cytosol] | several | - | - | -
rxn05224_c: Riboflavin permease | Riboflavin [extracellular] <=> Riboflavin [cytosol] | several | - | - | -
rxn05160_c: Monosaccharide-Transporting Atpase | D-Ribose [extracellular] + H2O [extracellular] + ATP [cytosol] => ADP [cytosol] + Phosphate [cytosol] + H+ [cytosol] + D-Ribose [cytosol] | several | 3.6.3.17 | - | -
rxn32502_c: - | L-Glutamate [extracellular] + L-Proline [extracellular] <=> L-Glutamate [cytosol] + L-Proline [cytosol] | several | - | - | -
rxn08233_c: Chloride/Proton Antiport | 2 Cl- [extracellular] + H+ [extracellular] <=> H+ [cytosol] + 2 Cl- [cytosol] | several | - | - | -
rxn08535_c: Fructose transport via PEP:Pyr PTS (f6p generating) (periplasm) | D-Fructose [extracellular] + Phosphoenolpyruvate [cytosol] => Pyruvate [cytosol] + D-fructose-6-phosphate [cytosol] | several | - | - | -
rxn30509_c: Oxaloacetate Decarboxylase (na pump) | Oxaloacetate [extracellular] + H+ [extracellular] + 2 Na+ [extracellular] <=> CO2 [cytosol] + Pyruvate [cytosol] + 2 Na+ [cytosol] | several | - | - | -
rxn44825_c: Cotransport of L-histidine and H+ | 2 L-Histidine [extracellular] + 2 H+ [extracellular] <=> 2 H+ [cytosol] + 2 L-Histidine [cytosol] | several | - | - | -
rxn05145_c: Phosphate-Transporting Atpase | H2O [extracellular] + Phosphate [extracellular] + ATP [cytosol] => ADP [cytosol] + 2 Phosphate [cytosol] + H+ [cytosol] | several | 3.6.3.27, 3.A.1.7.-, 7.3.2.1 | - | -
rxn47471_c: Cotransport of L-methionine and H+ | 2 L-Methionine [extracellular] + 2 H+ [extracellular] <=> 2 L-Methionine [cytosol] + 2 H+ [cytosol] | several | - | - | -
rxn10604_c: sulfate transport exchange via proton symport | Sulfite [extracellular] + H+ [extracellular] <=> H+ [cytosol] + Sulfite [cytosol] | several | - | - | -
rxn40745_c: Cotransport of L-phenylalanine and H+ | 2 L-Phenylalanine [extracellular] + 2 H+ [extracellular] <=> 2 L-Phenylalanine [cytosol] + 2 H+ [cytosol] | several | - | - | -
rxn18585_c: Nonpolar-Amino-Acid-Transporting Atpase | H2O [extracellular] + ATP [cytosol] + L-Tryptophan [extracellular] => ADP [cytosol] + Phosphate [cytosol] + L-Tryptophan [cytosol] + H+ [cytosol] | several | 3.6.3.22 | - | -
rxn10867_c: Nicotinamide Transport | Nicotinamide [extracellular] <=> Nicotinamide [cytosol] | several | - | - | -
rxn05166_c: Rxnbwi-115367.Ce | Co2+ [extracellular] + H2O [extracellular] + ATP [cytosol] <=> ADP [cytosol] + Phosphate [cytosol] + H+ [cytosol] + Co2+ [cytosol] | several | - | - | -
rxn08924_c: Mg2+-Importing Atpase | H2O [extracellular] + ATP [cytosol] + Mg [extracellular] => ADP [cytosol] + Phosphate [cytosol] + H+ [cytosol] + Mg [cytosol] | several | 3.6.3.2, 7.2.2.m | - | -
rxn46214_c: Cotransport of L-leucine and H+ | 2 H+ [extracellular] + 2 L-Leucine [extracellular] <=> 2 H+ [cytosol] + 2 L-Leucine [cytosol] | several | - | - | -
rxn05168_c: Nonpolar-Amino-Acid-Transporting Atpase | L-Valine [extracellular] + H2O [extracellular] + ATP [cytosol] => ADP [cytosol] + Phosphate [cytosol] + H+ [cytosol] + L-Valine [cytosol] | several | 3.6.3.22 | - | -
rxn29082_c: TRANS-RXN-227.cm | Citrulline [extracellular] <=> Citrulline [cytosol] | several | - | - | -
rxn31584_c: Light_rxn_1 | 2 NADPH [cytosol] + O2 [cytosol] + 14 H+ [cytosol] => 2 H2O [extracellular] + 2 NADP [cytosol] + 12 H+ [extracellular] | several | - | - | -
rxn18579_c: ATP phosphohydrolase (polar-amino-acid-importing) | H2O [extracellular] + ATP [cytosol] + L-Tyrosine [extracellular] => ADP [cytosol] + Phosphate [cytosol] + H+ [cytosol] + L-Tyrosine [cytosol] | several | 3.6.3.21 | - | -
rxn05177_c: Thiamine Transport Via Abc System | Thiamin [extracellular] + H2O [extracellular] + ATP [cytosol] => ADP [cytosol] + Phosphate [cytosol] + H+ [cytosol] + Thiamin [cytosol] | several | 7.6.2.p | - | -
rxn13746_c: Sulfite Reductase (methylmenaquinone) | 3 methymenaquinol 7 [extracellular] + Sulfite [extracellular] <=> 3 methylmenaquinone 7 [cytosol] + 3 H2O [cytosol] + H2S [cytosol] | several | - | - | -
rxn13752_c: Tetrathionate Reductase | Tetrathionate [extracellular] + methymenaquinol 7 [extracellular] <=> 2 H2S2O3 [cytosol] + methylmenaquinone 7 [cytosol] | several | - | - | -
rxn05149_c: Abc-Type Manganese Permease Complex | Mn2+ [extracellular] + H2O [extracellular] + ATP [cytosol] <=> Mn2+ [cytosol] + ADP [cytosol] + Phosphate [cytosol] + H+ [cytosol] | several | 3.6.3.35, 3.A.1.15.-, 7.2.2.c | - | -
rxn05223_c: Biotin ABC transporter | BIOT [extracellular] + H2O [extracellular] + ATP [cytosol] => ADP [cytosol] + Phosphate [cytosol] + H+ [cytosol] + BIOT [cytosol] | several | - | - | -
rxn08169_c: Aspartate transport via proton symport (2 H) (periplasm) | L-Aspartate [extracellular] + 2 H+ [extracellular] <=> L-Aspartate [cytosol] + 2 H+ [cytosol] | several | - | - | -
rxn42988_c: Cotransport of L-serine and H+ | 2 L-Serine [extracellular] + 2 H+ [extracellular] <=> 2 L-Serine [cytosol] + 2 H+ [cytosol] | several | - | - | -
rxn47859_c: Cotransport of L-alanine and H+ | 2 L-Alanine [extracellular] + 2 H+ [extracellular] <=> 2 L-Alanine [cytosol] + 2 H+ [cytosol] | several | - | - | -
rxn05300_c: Trans-Rxnbwi-115637.Ce.Maizeexp.Thr_Thr | H+ [extracellular] + L-Threonine [extracellular] <=> H+ [cytosol] + L-Threonine [cytosol] | several | - | - | -
rxn05508_c: Trans-Rxnbwi-115637.Ce.Maizeexp.Asn_Asn | H+ [extracellular] + L-Asparagine [extracellular] <=> H+ [cytosol] + L-Asparagine [cytosol] | several | - | - | -
rxn05305_c: L-Lysine Transport Out Via Proton Antiport Reversible | L-Lysine [extracellular] + H+ [extracellular] <=> L-Lysine [cytosol] + H+ [cytosol] | several | - | - | -
rxn42058_c: Cotransport of L-glycine and H+ | 2 Glycine [extracellular] + 2 H+ [extracellular] <=> 2 Glycine [cytosol] + 2 H+ [cytosol] | several | - | - | -
rxn27379_c: sodium independent glutamine/arginine exchange | L-Arginine [extracellular] + L-Glutamine [extracellular] <=> L-Arginine [cytosol] + L-Glutamine [cytosol] | several | - | - | -
rxn05244_c: Trans-Rxnbwi-115637.Ce.Maizeexp.Ile_Ile | H+ [extracellular] + L-Isoleucine [extracellular] <=> H+ [cytosol] + L-Isoleucine [cytosol] | several | - | - | -
rxn08617_c: glucose transport via diffusion (extracellular to periplasm) | D-Glucose [extracellular] <=> D-Glucose [cytosol] | several | - | - | -